One subsystem of modelKMX_PH20 (edkerk/pcSecYeastSpecies), a genome-scale metabolic model of an organism or community that the file does not name: 21473 reactions and 269 genes (part 63 of 102).
The model file names no subsystems; reactions are grouped by the subsystem or pathway that their identifiers have in BiGG, VMH, KEGG or MetaCyc, so a group may be only a fragment of its pathway.

- KLMA_60040_folding [cell envelope] -> r 1522 rvs complex [cytoplasm]. r_1522_rvs_complex_formation, no gene assigned.
- KLMA_60040_folding [cell envelope] -> r 1524 fwd complex [cytoplasm]. r_1524_fwd_complex_formation, no gene assigned.
- KLMA_60040_folding [cell envelope] -> r 1524 rvs complex [cytoplasm]. r_1524_rvs_complex_formation, no gene assigned.
- KLMA_60040_folding [cell envelope] -> r 1527 fwd complex [cytoplasm]. r_1527_fwd_complex_formation, no gene assigned.
- KLMA_60040_folding [cell envelope] -> r 1527 rvs complex [cytoplasm]. r_1527_rvs_complex_formation, no gene assigned.
- KLMA_60040_folding [cell envelope] -> r 1528 2 fwd complex [cytoplasm]. r_1528_2_fwd_complex_formation, no gene assigned.
- KLMA_60040_folding [cell envelope] -> r 1528 2 rvs complex [cytoplasm]. r_1528_2_rvs_complex_formation, no gene assigned.
- KLMA_60040_folding [cell envelope] -> r 1536 fwd complex [cytoplasm]. r_1536_fwd_complex_formation, no gene assigned.
- KLMA_60040_folding [cell envelope] -> r 1536 rvs complex [cytoplasm]. r_1536_rvs_complex_formation, no gene assigned.
- KLMA_60040_folding [cell envelope] -> r 1538 fwd complex [cytoplasm]. r_1538_fwd_complex_formation, no gene assigned.
- KLMA_60040_folding [cell envelope] -> r 1538 rvs complex [cytoplasm]. r_1538_rvs_complex_formation, no gene assigned.
- KLMA_60040_folding [cell envelope] -> r 1542 fwd complex [cytoplasm]. r_1542_fwd_complex_formation, no gene assigned.
- KLMA_60040_folding [cell envelope] -> r 1542 rvs complex [cytoplasm]. r_1542_rvs_complex_formation, no gene assigned.
- KLMA_60040_folding [cell envelope] -> r 1544 2 fwd complex [cytoplasm]. r_1544_2_fwd_complex_formation, no gene assigned.
- KLMA_60040_folding [cell envelope] -> r 1544 2 rvs complex [cytoplasm]. r_1544_2_rvs_complex_formation, no gene assigned.
- KLMA_60040_folding [cell envelope] -> r 1545 fwd complex [cytoplasm]. r_1545_fwd_complex_formation, no gene assigned.
- KLMA_60040_folding [cell envelope] -> r 1545 rvs complex [cytoplasm]. r_1545_rvs_complex_formation, no gene assigned.
- KLMA_60040_folding [cell envelope] -> r 1553 fwd complex [cytoplasm]. r_1553_fwd_complex_formation, no gene assigned.
- KLMA_60040_folding [cell envelope] -> r 1553 rvs complex [cytoplasm]. r_1553_rvs_complex_formation, no gene assigned.
- KLMA_60040_folding [cell envelope] -> r 1554 7 fwd complex [cytoplasm]. r_1554_7_fwd_complex_formation, no gene assigned.
- KLMA_60040_folding [cell envelope] -> r 1554 7 rvs complex [cytoplasm]. r_1554_7_rvs_complex_formation, no gene assigned.
- KLMA_60040_folding [cell envelope] -> r 1565 2 fwd complex [cytoplasm]. r_1565_2_fwd_complex_formation, no gene assigned.
- KLMA_60040_folding [cell envelope] -> r 1565 2 rvs complex [cytoplasm]. r_1565_2_rvs_complex_formation, no gene assigned.
- KLMA_60040_folding [cell envelope] -> r 1566 3 fwd complex [cytoplasm]. r_1566_3_fwd_complex_formation, no gene assigned.
- KLMA_60040_folding [cell envelope] -> r 1566 3 rvs complex [cytoplasm]. r_1566_3_rvs_complex_formation, no gene assigned.
- KLMA_60040_folding [cell envelope] -> r 1570 2 fwd complex [cytoplasm]. r_1570_2_fwd_complex_formation, no gene assigned.
- KLMA_60040_folding [cell envelope] -> r 1570 2 rvs complex [cytoplasm]. r_1570_2_rvs_complex_formation, no gene assigned.
- KLMA_60040_folding [cell envelope] -> r 1571 2 fwd complex [cytoplasm]. r_1571_2_fwd_complex_formation, no gene assigned.
- KLMA_60040_folding [cell envelope] -> r 1571 2 rvs complex [cytoplasm]. r_1571_2_rvs_complex_formation, no gene assigned.
- KLMA_60040_folding [cell envelope] -> r 1578 fwd complex [cytoplasm]. r_1578_fwd_complex_formation, no gene assigned.
- KLMA_60040_folding [cell envelope] -> r 1578 rvs complex [cytoplasm]. r_1578_rvs_complex_formation, no gene assigned.
- KLMA_60040_folding [cell envelope] -> r 1580 2 fwd complex [cytoplasm]. r_1580_2_fwd_complex_formation, no gene assigned.
- KLMA_60040_folding [cell envelope] -> r 1580 2 rvs complex [cytoplasm]. r_1580_2_rvs_complex_formation, no gene assigned.
- KLMA_60040_folding [cell envelope] -> r 1582 fwd complex [cytoplasm]. r_1582_fwd_complex_formation, no gene assigned.
- KLMA_60040_folding [cell envelope] -> r 1582 rvs complex [cytoplasm]. r_1582_rvs_complex_formation, no gene assigned.
- H2O [cytoplasm] + KLMA 60041 translocate 3 [cytoplasm] -> KLMA_60041 [endoplasmic reticulum] + KLMA_60041_sp [endoplasmic reticulum]. KLMA_60041 Signal peptidase, no gene assigned.
- Glucose(3)Mannose(9)GlucoseNAc(2)-PP-dolichol [endoplasmic reticulum] + KLMA_60041 [endoplasmic reticulum] -> dolichyl phosphate[endoplasmic reticulum] + KLMA_60041_G3M9 [endoplasmic reticulum]. KLMA_60041_ERNG_NG_OSTC_complex ER N-glycosylation, no gene assigned.
- KLMA_60041_sp [endoplasmic reticulum] -> KLMA 60041 sp [cytoplasm]. KLMA_60041_export sp to cytosol, no gene assigned.
- 8 Ubiquitin for Transfer [cytoplasm] + KLMA_60041_M9_misf_G5 [endoplasmic reticulum] -> 8 Ubiquitin [cytoplasm] + KLMA 60041 M9 misf G6 [cytoplasm]. KLMA_60041_M9_Survaliancecplx formation of misfoled protein_Yos9p_Hrd1p_Hrd3p, no gene assigned.
- KLMA 60041 M9 misf G6 [cytoplasm] -> 2 N-acetyl-alpha-D-glucosamine 1-phosphate [cytoplasm] + 7 D-mannose [endoplasmic reticulum] + KLMA 60041 misfolding [cytoplasm]. KLMA 60041 M9 ERAD sec Dsk2p Rad23p Png1p Uba1p complex, no gene assigned.
- H2O [cytoplasm] + GTP [cytoplasm] + KLMA 60041 M8 GNG G4 mature[Golgi] [Golgi] -> H+ [cytoplasm] + phosphate [cytoplasm] + GDP [cytoplasm] + KLMA_60041_folding [cell envelope]. KLMA 60041 M8 GNG G4 mature LDSV Arf1p Sec3p Sec5p Sec6p Sec8p Sec10p Sec15p Exo70p Exo84p Sec4p Chc1p Clc1p, no gene assigned.
- KLMA_60041_folding [cell envelope] -> r 1405 4 fwd complex [cytoplasm]. r_1405_4_fwd_complex_formation, no gene assigned.
- KLMA_60041_folding [cell envelope] -> r 1405 4 rvs complex [cytoplasm]. r_1405_4_rvs_complex_formation, no gene assigned.
- KLMA_60041_folding [cell envelope] -> r 1407 4 fwd complex [cytoplasm]. r_1407_4_fwd_complex_formation, no gene assigned.
- KLMA_60041_folding [cell envelope] -> r 1407 4 rvs complex [cytoplasm]. r_1407_4_rvs_complex_formation, no gene assigned.
- KLMA_60041_folding [cell envelope] -> r 1408 3 fwd complex [cytoplasm]. r_1408_3_fwd_complex_formation, no gene assigned.
- KLMA_60041_folding [cell envelope] -> r 1408 3 rvs complex [cytoplasm]. r_1408_3_rvs_complex_formation, no gene assigned.
- KLMA_60041_folding [cell envelope] -> r 1409 4 fwd complex [cytoplasm]. r_1409_4_fwd_complex_formation, no gene assigned.
- KLMA_60041_folding [cell envelope] -> r 1409 4 rvs complex [cytoplasm]. r_1409_4_rvs_complex_formation, no gene assigned.
- KLMA_60041_folding [cell envelope] -> r 1412 3 fwd complex [cytoplasm]. r_1412_3_fwd_complex_formation, no gene assigned.
- KLMA_60041_folding [cell envelope] -> r 1412 3 rvs complex [cytoplasm]. r_1412_3_rvs_complex_formation, no gene assigned.
- KLMA_60041_folding [cell envelope] -> r 1413 3 fwd complex [cytoplasm]. r_1413_3_fwd_complex_formation, no gene assigned.
- KLMA_60041_folding [cell envelope] -> r 1413 3 rvs complex [cytoplasm]. r_1413_3_rvs_complex_formation, no gene assigned.
- KLMA_60041_folding [cell envelope] -> r 1418 6 fwd complex [cytoplasm]. r_1418_6_fwd_complex_formation, no gene assigned.
- KLMA_60041_folding [cell envelope] -> r 1418 6 rvs complex [cytoplasm]. r_1418_6_rvs_complex_formation, no gene assigned.
- KLMA_60041_folding [cell envelope] -> r 1419 4 fwd complex [cytoplasm]. r_1419_4_fwd_complex_formation, no gene assigned.
- KLMA_60041_folding [cell envelope] -> r 1419 4 rvs complex [cytoplasm]. r_1419_4_rvs_complex_formation, no gene assigned.
- KLMA_60041_folding [cell envelope] -> r 1423 5 fwd complex [cytoplasm]. r_1423_5_fwd_complex_formation, no gene assigned.
- KLMA_60041_folding [cell envelope] -> r 1423 5 rvs complex [cytoplasm]. r_1423_5_rvs_complex_formation, no gene assigned.
- KLMA_60041_folding [cell envelope] -> r 1424 6 fwd complex [cytoplasm]. r_1424_6_fwd_complex_formation, no gene assigned.
- KLMA_60041_folding [cell envelope] -> r 1424 6 rvs complex [cytoplasm]. r_1424_6_rvs_complex_formation, no gene assigned.
- KLMA_60041_folding [cell envelope] -> r 1425 12 fwd complex [cytoplasm]. r_1425_12_fwd_complex_formation, no gene assigned.
- KLMA_60041_folding [cell envelope] -> r 1425 12 rvs complex [cytoplasm]. r_1425_12_rvs_complex_formation, no gene assigned.
- KLMA_60041_folding [cell envelope] -> r 1429 3 fwd complex [cytoplasm]. r_1429_3_fwd_complex_formation, no gene assigned.
- KLMA_60041_folding [cell envelope] -> r 1429 3 rvs complex [cytoplasm]. r_1429_3_rvs_complex_formation, no gene assigned.
- KLMA_60041_folding [cell envelope] -> r 1430 4 fwd complex [cytoplasm]. r_1430_4_fwd_complex_formation, no gene assigned.
- KLMA_60041_folding [cell envelope] -> r 1430 4 rvs complex [cytoplasm]. r_1430_4_rvs_complex_formation, no gene assigned.
- KLMA_60041_folding [cell envelope] -> r 1431 4 fwd complex [cytoplasm]. r_1431_4_fwd_complex_formation, no gene assigned.
- KLMA_60041_folding [cell envelope] -> r 1431 4 rvs complex [cytoplasm]. r_1431_4_rvs_complex_formation, no gene assigned.
- KLMA_60041_folding [cell envelope] -> r 1432 4 fwd complex [cytoplasm]. r_1432_4_fwd_complex_formation, no gene assigned.
- KLMA_60041_folding [cell envelope] -> r 1432 4 rvs complex [cytoplasm]. r_1432_4_rvs_complex_formation, no gene assigned.
- KLMA_60041_folding [cell envelope] -> r 1433 3 fwd complex [cytoplasm]. r_1433_3_fwd_complex_formation, no gene assigned.
- KLMA_60041_folding [cell envelope] -> r 1433 3 rvs complex [cytoplasm]. r_1433_3_rvs_complex_formation, no gene assigned.
- KLMA_60041_folding [cell envelope] -> r 1437 3 fwd complex [cytoplasm]. r_1437_3_fwd_complex_formation, no gene assigned.
- KLMA_60041_folding [cell envelope] -> r 1437 3 rvs complex [cytoplasm]. r_1437_3_rvs_complex_formation, no gene assigned.
- KLMA_60041_folding [cell envelope] -> r 1442 4 fwd complex [cytoplasm]. r_1442_4_fwd_complex_formation, no gene assigned.
- KLMA_60041_folding [cell envelope] -> r 1442 4 rvs complex [cytoplasm]. r_1442_4_rvs_complex_formation, no gene assigned.
- KLMA_60041_folding [cell envelope] -> r 1444 3 fwd complex [cytoplasm]. r_1444_3_fwd_complex_formation, no gene assigned.
- KLMA_60041_folding [cell envelope] -> r 1444 3 rvs complex [cytoplasm]. r_1444_3_rvs_complex_formation, no gene assigned.
- KLMA_60041_folding [cell envelope] -> r 1445 3 fwd complex [cytoplasm]. r_1445_3_fwd_complex_formation, no gene assigned.
- KLMA_60041_folding [cell envelope] -> r 1445 3 rvs complex [cytoplasm]. r_1445_3_rvs_complex_formation, no gene assigned.
- KLMA_60041_folding [cell envelope] -> r 1448 3 fwd complex [cytoplasm]. r_1448_3_fwd_complex_formation, no gene assigned.
- KLMA_60041_folding [cell envelope] -> r 1448 3 rvs complex [cytoplasm]. r_1448_3_rvs_complex_formation, no gene assigned.
- KLMA_60041_folding [cell envelope] -> r 1449 4 fwd complex [cytoplasm]. r_1449_4_fwd_complex_formation, no gene assigned.
- KLMA_60041_folding [cell envelope] -> r 1449 4 rvs complex [cytoplasm]. r_1449_4_rvs_complex_formation, no gene assigned.
- KLMA_60041_folding [cell envelope] -> r 1452 11 fwd complex [cytoplasm]. r_1452_11_fwd_complex_formation, no gene assigned.
- KLMA_60041_folding [cell envelope] -> r 1452 11 rvs complex [cytoplasm]. r_1452_11_rvs_complex_formation, no gene assigned.
- KLMA_60041_folding [cell envelope] -> r 1455 10 fwd complex [cytoplasm]. r_1455_10_fwd_complex_formation, no gene assigned.
- KLMA_60041_folding [cell envelope] -> r 1455 10 rvs complex [cytoplasm]. r_1455_10_rvs_complex_formation, no gene assigned.
- KLMA_60041_folding [cell envelope] -> r 1460 15 fwd complex [cytoplasm]. r_1460_15_fwd_complex_formation, no gene assigned.
- KLMA_60041_folding [cell envelope] -> r 1460 15 rvs complex [cytoplasm]. r_1460_15_rvs_complex_formation, no gene assigned.
- H2O [cytoplasm] + KLMA 60055 translocate 3 [cytoplasm] -> KLMA_60055 [endoplasmic reticulum] + KLMA_60055_sp [endoplasmic reticulum]. KLMA_60055 Signal peptidase, no gene assigned.
- Glucose(3)Mannose(9)GlucoseNAc(2)-PP-dolichol [endoplasmic reticulum] + KLMA_60055 [endoplasmic reticulum] -> dolichyl phosphate[endoplasmic reticulum] + KLMA_60055_G3M9 [endoplasmic reticulum]. KLMA_60055_ERNG_NG_OSTC_complex ER N-glycosylation, no gene assigned.
- KLMA_60055_sp [endoplasmic reticulum] -> KLMA 60055 sp [cytoplasm]. KLMA_60055_export sp to cytosol, no gene assigned.
- 8 Ubiquitin for Transfer [cytoplasm] + KLMA_60055_M9_misf_G5 [endoplasmic reticulum] -> 8 Ubiquitin [cytoplasm] + KLMA 60055 M9 misf G6 [cytoplasm]. KLMA 60055 M9 ERADM sec Sbh1p Sss1p Ssh1p Cdc48p Ubx2p Ufd1p Npl4p complex, no gene assigned.
- KLMA 60055 M9 misf G6 [cytoplasm] -> 2 N-acetyl-alpha-D-glucosamine 1-phosphate [cytoplasm] + 7 D-mannose [endoplasmic reticulum] + KLMA 60055 misfolding [cytoplasm]. KLMA 60055 M9 ERAD sec Dsk2p Rad23p Png1p Uba1p complex, no gene assigned.
- 2 H2O [cytoplasm] + 2 GTP [cytoplasm] + KLMA 60055 M8 GNG G4 mature[Golgi] [Golgi] -> 2 H+ [cytoplasm] + 2 phosphate [cytoplasm] + 2 GDP [cytoplasm] + KLMA 60055 M8 GNG G4 mature COPI G1 [cytoplasm]. KLMA 60055 M8 GNG G4 mature GLER COPI formation Arf1p Gea1p Gea2p Rer1p Erd2p Cop1p Sec26p Sec27p Sec21p Ret2p Sec28p Ret3p, no gene assigned.
- KLMA 60055 M8 GNG G4 mature COPI G1 [cytoplasm] -> KLMA_60055_mature [endoplasmic reticulum]. KLMA 60055 M8 GNG G4 mature GLER COPI uncoating and fission Rer1p Ret2p Cop1p Sec27p Sec21p Bet1p, no gene assigned.
- KLMA_60055_mature [endoplasmic reticulum] -> KLMA_60055_folding [endoplasmic reticulum membrane]. KLMA_60055_M8_GNG_G4_mature_GLER3_final demand, no gene assigned.
- KLMA_60055_folding [endoplasmic reticulum membrane] -> r 0896 fwd complex [cytoplasm]. r_0896_fwd_complex_formation, no gene assigned.
- KLMA_60055_folding [endoplasmic reticulum membrane] -> r 0896 rvs complex [cytoplasm]. r_0896_rvs_complex_formation, no gene assigned.
- KLMA_60055_folding [endoplasmic reticulum membrane] -> r 0897 fwd complex [cytoplasm]. r_0897_fwd_complex_formation, no gene assigned.
- KLMA_60055_folding [endoplasmic reticulum membrane] -> r 0897 rvs complex [cytoplasm]. r_0897_rvs_complex_formation, no gene assigned.
- KLMA_60055_folding [endoplasmic reticulum membrane] -> r 1382 1 fwd complex [cytoplasm]. r_1382_1_fwd_complex_formation, no gene assigned.
- KLMA_60055_folding [endoplasmic reticulum membrane] -> r 1382 1 rvs complex [cytoplasm]. r_1382_1_rvs_complex_formation, no gene assigned.
- 15 ATP [cytoplasm] + 15 H2O [cytoplasm] + KLMA 60067 translocate 3 [cytoplasm] -> 15 H+ [cytoplasm] + 15 ADP [cytoplasm] + 15 phosphate [cytoplasm] + KLMA_60067 [endoplasmic reticulum]. KLMA_60067_Post_translation_PSTA_sec_BIP_NEFS_complex, no gene assigned.
- 8 Ubiquitin for Transfer [cytoplasm] + KLMA_60067_misf_G5 [endoplasmic reticulum] -> 8 Ubiquitin [cytoplasm] + KLMA 60067 misf G6 [cytoplasm]. KLMA_60067_ERADM_sec_Sbh1p_Sss1p_Ssh1p_Cdc48p_Ubx2p_Ufd1p_Npl4p_complex, no gene assigned.
- 2 H2O [cytoplasm] + 2 GTP [cytoplasm] + KLMA 60067 mature[Golgi] [Golgi] -> 2 H+ [cytoplasm] + 2 phosphate [cytoplasm] + 2 GDP [cytoplasm] + KLMA 60067 mature COPI G1 [cytoplasm]. KLMA 60067 mature GLER COPI formation Arf1p Gea1p Gea2p Rer1p Erd2p Cop1p Sec26p Sec27p Sec21p Ret2p Sec28p Ret3p, no gene assigned.
- KLMA 60067 mature COPI G1 [cytoplasm] -> KLMA_60067_mature [endoplasmic reticulum]. KLMA 60067 mature GLER COPI uncoating and fission Rer1p Ret2p Cop1p Sec27p Sec21p Bet1p, no gene assigned.
- H2O [cytoplasm] + KLMA 60070 translocate 3 [cytoplasm] -> KLMA_60070 [endoplasmic reticulum] + KLMA_60070_sp [endoplasmic reticulum]. KLMA_60070 Signal peptidase, no gene assigned.
- dolichyl D-mannosyl phosphate [endoplasmic reticulum] + KLMA_60070 [endoplasmic reticulum] -> dolichyl phosphate[endoplasmic reticulum] + KLMA_60070_OG_M1 [endoplasmic reticulum]. KLMA_60070_OG_EROG_Pmt2p_Pmt5p_Pmt1p_Pmt6p_Pmt4p_Pmt3p_complex ER O-glycosylation, no gene assigned.
- 4 Glucose(3)Mannose(9)GlucoseNAc(2)-PP-dolichol [endoplasmic reticulum] + KLMA_60070_OG_M1 [endoplasmic reticulum] -> 4 dolichyl phosphate[endoplasmic reticulum] + KLMA_60070_OG_M1_G3M9 [endoplasmic reticulum]. KLMA_60070_OG_M1_ERNG_NG_OSTC_complex ER N-glycosylation, no gene assigned.
- KLMA_60070_sp [endoplasmic reticulum] -> KLMA 60070 sp [cytoplasm]. KLMA_60070_export sp to cytosol, no gene assigned.
- 8 Ubiquitin for Transfer [cytoplasm] + KLMA_60070_OG_M1_M9_misf_G5 [endoplasmic reticulum] -> 8 Ubiquitin [cytoplasm] + KLMA 60070 OG M1 M9 misf G6 [cytoplasm]. KLMA_60070_OG_M1_M9_Survaliancecplx formation of misfoled protein_Yos9p_Hrd1p_Hrd3p, no gene assigned.
- KLMA 60070 OG M1 M9 misf G6 [cytoplasm] -> 8 N-acetyl-alpha-D-glucosamine 1-phosphate [cytoplasm] + 29 D-mannose [endoplasmic reticulum] + KLMA 60070 misfolding [cytoplasm]. KLMA 60070 OG M1 M9 ERAD sec Dsk2p Rad23p Png1p Uba1p complex, no gene assigned.
- H2O [cytoplasm] + GTP [cytoplasm] + KLMA 60070 OG M1 M8 GNG G4 GOG G2 mature[Golgi] [Golgi] -> H+ [cytoplasm] + phosphate [cytoplasm] + GDP [cytoplasm] + KLMA_60070_folding [cell envelope]. KLMA 60070 OG M1 M8 GNG G4 GOG G2 mature LDSV Arf1p Sec3p Sec5p Sec6p Sec8p Sec10p Sec15p Exo70p Exo84p Sec4p Chc1p Clc1p, no gene assigned.
- KLMA_60070_folding [cell envelope] -> r 1176 6 fwd complex [cytoplasm]. r_1176_6_fwd_complex_formation, no gene assigned.
- KLMA_60070_folding [cell envelope] -> r 1176 6 rvs complex [cytoplasm]. r_1176_6_rvs_complex_formation, no gene assigned.
- KLMA 60073 peptide [cytoplasm] -> KLMA 60073 peptide [vacuole]. Importing KLMA_60073 into v, no gene assigned.
- KLMA 60073 subunit [vacuole] -> KLMA 60073 subunit [cytoplasm]. export KLMA_60073 subunit from v, no gene assigned.
- 15 ATP [cytoplasm] + 15 H2O [cytoplasm] + KLMA 60074 translocate 3 [cytoplasm] -> 15 H+ [cytoplasm] + 15 ADP [cytoplasm] + 15 phosphate [cytoplasm] + KLMA_60074 [endoplasmic reticulum]. KLMA_60074_Post_translation_PSTA_sec_BIP_NEFS_complex, no gene assigned.
- 8 Ubiquitin for Transfer [cytoplasm] + KLMA_60074_misf_G5 [endoplasmic reticulum] -> 8 Ubiquitin [cytoplasm] + KLMA 60074 misf G6 [cytoplasm]. KLMA_60074_Survaliancecplx formation of misfoled protein_Yos9p_Hrd1p_Hrd3p, no gene assigned.
- H2O [cytoplasm] + GTP [cytoplasm] + KLMA 60074 mature[Golgi] [Golgi] -> H+ [cytoplasm] + phosphate [cytoplasm] + GDP [cytoplasm] + KLMA_60074_folding [cell envelope]. KLMA 60074 mature LDSV Arf1p Sec3p Sec5p Sec6p Sec8p Sec10p Sec15p Exo70p Exo84p Sec4p Chc1p Clc1p, no gene assigned.
- KLMA_60074_folding [cell envelope] -> r 1318 13 complex [cytoplasm]. r_1318_13_complex_formation, no gene assigned.
- KLMA_60074_folding [cell envelope] -> r 1319 13 fwd complex [cytoplasm]. r_1319_13_fwd_complex_formation, no gene assigned.
- KLMA_60074_folding [cell envelope] -> r 1319 13 rvs complex [cytoplasm]. r_1319_13_rvs_complex_formation, no gene assigned.
- KLMA_60074_folding [cell envelope] -> r 1322 5 complex [cytoplasm]. r_1322_5_complex_formation, no gene assigned.
- KLMA_60074_folding [cell envelope] -> r 1327 13 complex [cytoplasm]. r_1327_13_complex_formation, no gene assigned.
- KLMA_60074_folding [cell envelope] -> r 1330 13 complex [cytoplasm]. r_1330_13_complex_formation, no gene assigned.
- KLMA_60074_folding [cell envelope] -> r 1332 8 complex [cytoplasm]. r_1332_8_complex_formation, no gene assigned.
- KLMA_60074_folding [cell envelope] -> r 1340 5 complex [cytoplasm]. r_1340_5_complex_formation, no gene assigned.
- KLMA_60074_folding [cell envelope] -> r 1342 13 complex [cytoplasm]. r_1342_13_complex_formation, no gene assigned.
- KLMA_60074_folding [cell envelope] -> r 1345 8 complex [cytoplasm]. r_1345_8_complex_formation, no gene assigned.
- KLMA_60074_folding [cell envelope] -> r 1354 13 complex [cytoplasm]. r_1354_13_complex_formation, no gene assigned.
- KLMA_60074_folding [cell envelope] -> r 1356 11 complex [cytoplasm]. r_1356_11_complex_formation, no gene assigned.
- KLMA_60074_folding [cell envelope] -> r 1357 14 complex [cytoplasm]. r_1357_14_complex_formation, no gene assigned.
- KLMA_60074_folding [cell envelope] -> r 1359 5 complex [cytoplasm]. r_1359_5_complex_formation, no gene assigned.
- KLMA_60074_folding [cell envelope] -> r 1361 13 complex [cytoplasm]. r_1361_13_complex_formation, no gene assigned.
- KLMA_60074_folding [cell envelope] -> r 1362 8 complex [cytoplasm]. r_1362_8_complex_formation, no gene assigned.
- KLMA_60074_folding [cell envelope] -> r 1363 14 complex [cytoplasm]. r_1363_14_complex_formation, no gene assigned.
- KLMA_60074_folding [cell envelope] -> r 1364 13 complex [cytoplasm]. r_1364_13_complex_formation, no gene assigned.
- KLMA_60074_folding [cell envelope] -> r 1365 13 complex [cytoplasm]. r_1365_13_complex_formation, no gene assigned.
- KLMA_60074_folding [cell envelope] -> r 1367 14 complex [cytoplasm]. r_1367_14_complex_formation, no gene assigned.
- KLMA_60074_folding [cell envelope] -> r 1368 11 complex [cytoplasm]. r_1368_11_complex_formation, no gene assigned.
- KLMA_60074_folding [cell envelope] -> r 1369 13 complex [cytoplasm]. r_1369_13_complex_formation, no gene assigned.
- KLMA_60074_folding [cell envelope] -> r 1370 5 complex [cytoplasm]. r_1370_5_complex_formation, no gene assigned.
- KLMA_60074_folding [cell envelope] -> r 1371 13 complex [cytoplasm]. r_1371_13_complex_formation, no gene assigned.
- KLMA_60074_folding [cell envelope] -> r 1373 13 complex [cytoplasm]. r_1373_13_complex_formation, no gene assigned.
- KLMA_60074_folding [cell envelope] -> r 1374 13 complex [cytoplasm]. r_1374_13_complex_formation, no gene assigned.
- KLMA_60074_folding [cell envelope] -> r 1375 13 complex [cytoplasm]. r_1375_13_complex_formation, no gene assigned.
- KLMA_60074_folding [cell envelope] -> r 1376 13 complex [cytoplasm]. r_1376_13_complex_formation, no gene assigned.
- KLMA_60074_folding [cell envelope] -> r 1377 14 complex [cytoplasm]. r_1377_14_complex_formation, no gene assigned.
- KLMA_60074_folding [cell envelope] -> r 1378 14 complex [cytoplasm]. r_1378_14_complex_formation, no gene assigned.
- KLMA_60074_folding [cell envelope] -> r 1379 13 complex [cytoplasm]. r_1379_13_complex_formation, no gene assigned.
- KLMA_60074_folding [cell envelope] -> r 1401 13 complex [cytoplasm]. r_1401_13_complex_formation, no gene assigned.
- KLMA_60074_folding [cell envelope] -> r 1402 13 complex [cytoplasm]. r_1402_13_complex_formation, no gene assigned.
- KLMA_60074_folding [cell envelope] -> r 1403 13 complex [cytoplasm]. r_1403_13_complex_formation, no gene assigned.
- KLMA_60074_folding [cell envelope] -> r 1451 3 fwd complex [cytoplasm]. r_1451_3_fwd_complex_formation, no gene assigned.
- KLMA_60074_folding [cell envelope] -> r 1451 3 rvs complex [cytoplasm]. r_1451_3_rvs_complex_formation, no gene assigned.
- KLMA_60074_folding [cell envelope] -> r 1453 3 fwd complex [cytoplasm]. r_1453_3_fwd_complex_formation, no gene assigned.
- KLMA_60074_folding [cell envelope] -> r 1453 3 rvs complex [cytoplasm]. r_1453_3_rvs_complex_formation, no gene assigned.
- KLMA_60074_folding [cell envelope] -> r 1458 3 fwd complex [cytoplasm]. r_1458_3_fwd_complex_formation, no gene assigned.
- KLMA_60074_folding [cell envelope] -> r 1458 3 rvs complex [cytoplasm]. r_1458_3_rvs_complex_formation, no gene assigned.
- KLMA_60074_folding [cell envelope] -> r 1462 2 fwd complex [cytoplasm]. r_1462_2_fwd_complex_formation, no gene assigned.
- KLMA_60074_folding [cell envelope] -> r 1462 2 rvs complex [cytoplasm]. r_1462_2_rvs_complex_formation, no gene assigned.
- KLMA_60074_folding [cell envelope] -> r 1463 2 fwd complex [cytoplasm]. r_1463_2_fwd_complex_formation, no gene assigned.
- KLMA_60074_folding [cell envelope] -> r 1463 2 rvs complex [cytoplasm]. r_1463_2_rvs_complex_formation, no gene assigned.
- KLMA_60074_folding [cell envelope] -> r 1464 4 fwd complex [cytoplasm]. r_1464_4_fwd_complex_formation, no gene assigned.
- KLMA_60074_folding [cell envelope] -> r 1464 4 rvs complex [cytoplasm]. r_1464_4_rvs_complex_formation, no gene assigned.
- KLMA_60074_folding [cell envelope] -> r 1465 3 fwd complex [cytoplasm]. r_1465_3_fwd_complex_formation, no gene assigned.
- KLMA_60074_folding [cell envelope] -> r 1465 3 rvs complex [cytoplasm]. r_1465_3_rvs_complex_formation, no gene assigned.
- KLMA_60074_folding [cell envelope] -> r 1468 3 fwd complex [cytoplasm]. r_1468_3_fwd_complex_formation, no gene assigned.
- KLMA_60074_folding [cell envelope] -> r 1468 3 rvs complex [cytoplasm]. r_1468_3_rvs_complex_formation, no gene assigned.
- 3 ATP [cytoplasm] + 3 H2O [cytoplasm] + KLMA 60077 translocate 3 [cytoplasm] -> 3 H+ [cytoplasm] + 3 ADP [cytoplasm] + 3 phosphate [cytoplasm] + KLMA_60077 [endoplasmic reticulum]. KLMA_60077_Post_translation_PSTA_sec_BIP_NEFS_complex, no gene assigned.
- 8 Ubiquitin for Transfer [cytoplasm] + KLMA_60077_DSB_misf_G5 [endoplasmic reticulum] -> 8 Ubiquitin [cytoplasm] + KLMA 60077 DSB misf G6 [cytoplasm]. KLMA_60077_DSB_Survaliancecplx formation of misfoled protein_Yos9p_Hrd1p_Hrd3p, no gene assigned.
- KLMA 60077 DSB mature[Golgi] [Golgi] -> KLMA 60077 folding [cytoplasm]. KLMA 60077 DSB mature transportFromGolgiToOthercompartment, no gene assigned.
- KLMA 60086 peptide [cytoplasm] -> KLMA 60086 peptide [peroxisome]. Importing KLMA_60086 into p, no gene assigned.
- KLMA 60086 subunit [peroxisome] -> KLMA 60086 subunit [cytoplasm]. export KLMA_60086 subunit from p, no gene assigned.
- KLMA 60090 peptide [cytoplasm] -> KLMA 60090 peptide [nucleus]. Importing KLMA_60090 into n, no gene assigned.
- KLMA 60090 subunit [nucleus] -> KLMA 60090 subunit [cytoplasm]. export KLMA_60090 subunit from n, no gene assigned.
- KLMA 60091 peptide [cytoplasm] -> KLMA 60091 peptide [mitochondrion]. Importing KLMA_60091 into m, no gene assigned.
- KLMA 60091 subunit [mitochondrion] -> KLMA 60091 subunit [cytoplasm]. export KLMA_60091 subunit from m, no gene assigned.
- 11 ATP [cytoplasm] + 11 H2O [cytoplasm] + KLMA 60104 translocate 3 [cytoplasm] -> 11 H+ [cytoplasm] + 11 ADP [cytoplasm] + 11 phosphate [cytoplasm] + KLMA_60104 [endoplasmic reticulum]. KLMA_60104_Post_translation_PSTA_sec_BIP_NEFS_complex, no gene assigned.
- 8 Ubiquitin for Transfer [cytoplasm] + KLMA_60104_misf_G5 [endoplasmic reticulum] -> 8 Ubiquitin [cytoplasm] + KLMA 60104 misf G6 [cytoplasm]. KLMA_60104_Survaliancecplx formation of misfoled protein_Yos9p_Hrd1p_Hrd3p, no gene assigned.
- H2O [cytoplasm] + GTP [cytoplasm] + KLMA 60104 mature[Golgi] [Golgi] -> H+ [cytoplasm] + phosphate [cytoplasm] + GDP [cytoplasm] + KLMA_60104_folding [cell envelope]. KLMA 60104 mature LDSV Arf1p Sec3p Sec5p Sec6p Sec8p Sec10p Sec15p Exo70p Exo84p Sec4p Chc1p Clc1p, no gene assigned.
- KLMA_60104_folding [cell envelope] -> r 1593 complex [cytoplasm]. r_1593_complex_formation, no gene assigned.
- KLMA_60104_folding [cell envelope] -> r 1672 complex [cytoplasm]. r_1672_complex_formation, no gene assigned.
- KLMA_60104_folding [cell envelope] -> r 1682 complex [cytoplasm]. r_1682_complex_formation, no gene assigned.
- KLMA_60104_folding [cell envelope] -> r 1690 complex [cytoplasm]. r_1690_complex_formation, no gene assigned.
- KLMA_60104_folding [cell envelope] -> r 1713 complex [cytoplasm]. r_1713_complex_formation, no gene assigned.
- KLMA_60104_folding [cell envelope] -> r 1716 complex [cytoplasm]. r_1716_complex_formation, no gene assigned.
- H2O [cytoplasm] + KLMA 60113 translocate 3 [cytoplasm] -> KLMA_60113 [endoplasmic reticulum] + KLMA_60113_sp [endoplasmic reticulum]. KLMA_60113 Signal peptidase, no gene assigned.
- 2 Glucose(3)Mannose(9)GlucoseNAc(2)-PP-dolichol [endoplasmic reticulum] + KLMA_60113 [endoplasmic reticulum] -> 2 dolichyl phosphate[endoplasmic reticulum] + KLMA_60113_G3M9 [endoplasmic reticulum]. KLMA_60113_ERNG_NG_OSTC_complex ER N-glycosylation, no gene assigned.
- KLMA_60113_sp [endoplasmic reticulum] -> KLMA 60113 sp [cytoplasm]. KLMA_60113_export sp to cytosol, no gene assigned.
- 8 Ubiquitin for Transfer [cytoplasm] + KLMA_60113_M9_misf_G5 [endoplasmic reticulum] -> 8 Ubiquitin [cytoplasm] + KLMA 60113 M9 misf G6 [cytoplasm]. KLMA 60113 M9 ERADM sec Sbh1p Sss1p Ssh1p Cdc48p Ubx2p Ufd1p Npl4p complex, no gene assigned.
- KLMA 60113 M9 misf G6 [cytoplasm] -> 4 N-acetyl-alpha-D-glucosamine 1-phosphate [cytoplasm] + 14 D-mannose [endoplasmic reticulum] + KLMA 60113 misfolding [cytoplasm]. KLMA 60113 M9 ERAD sec Dsk2p Rad23p Png1p Uba1p complex, no gene assigned.
- 2 H2O [cytoplasm] + 2 GTP [cytoplasm] + KLMA 60113 M8 GNG G4 mature[Golgi] [Golgi] -> 2 H+ [cytoplasm] + 2 phosphate [cytoplasm] + 2 GDP [cytoplasm] + KLMA 60113 M8 GNG G4 mature COPI G1 [cytoplasm]. KLMA 60113 M8 GNG G4 mature GLER COPI formation Arf1p Gea1p Gea2p Rer1p Erd2p Cop1p Sec26p Sec27p Sec21p Ret2p Sec28p Ret3p, no gene assigned.
- KLMA 60113 M8 GNG G4 mature COPI G1 [cytoplasm] -> KLMA_60113_mature [endoplasmic reticulum]. KLMA 60113 M8 GNG G4 mature GLER COPI uncoating and fission Rer1p Ret2p Cop1p Sec27p Sec21p Bet1p, no gene assigned.
- KLMA_60113_mature [endoplasmic reticulum] -> KLMA_60113_folding [endoplasmic reticulum membrane]. KLMA_60113_M8_GNG_G4_mature_GLER3_final demand, no gene assigned.
- KLMA_60113_folding [endoplasmic reticulum membrane] -> r 0914 complex [cytoplasm]. r_0914_complex_formation, no gene assigned.
- KLMA_60113_folding [endoplasmic reticulum membrane] -> r 0915 complex [cytoplasm]. r_0915_complex_formation, no gene assigned.
- KLMA 60114 peptide [cytoplasm] -> KLMA 60114 peptide [nucleus]. Importing KLMA_60114 into n, no gene assigned.
- KLMA 60114 subunit [nucleus] -> KLMA 60114 subunit [cytoplasm]. export KLMA_60114 subunit from n, no gene assigned.
- 7 ATP [cytoplasm] + 7 H2O [cytoplasm] + KLMA 60164 translocate 3 [cytoplasm] -> 7 H+ [cytoplasm] + 7 ADP [cytoplasm] + 7 phosphate [cytoplasm] + KLMA_60164 [endoplasmic reticulum]. KLMA_60164_Post_translation_PSTA_sec_BIP_NEFS_complex, no gene assigned.
- 8 Ubiquitin for Transfer [cytoplasm] + KLMA_60164_misf_G5 [endoplasmic reticulum] -> 8 Ubiquitin [cytoplasm] + KLMA 60164 misf G6 [cytoplasm]. KLMA_60164_Survaliancecplx formation of misfoled protein_Yos9p_Hrd1p_Hrd3p, no gene assigned.
- H2O [cytoplasm] + GTP [cytoplasm] + KLMA 60164 mature[Golgi] [Golgi] -> H+ [cytoplasm] + phosphate [cytoplasm] + GDP [cytoplasm] + KLMA_60164_folding [cell envelope]. KLMA 60164 mature LDSV Arf1p Sec3p Sec5p Sec6p Sec8p Sec10p Sec15p Exo70p Exo84p Sec4p Chc1p Clc1p, no gene assigned.
- KLMA_60164_folding [cell envelope] -> r 1024 2 complex [cytoplasm]. r_1024_2_complex_formation, no gene assigned.
- KLMA 60167 peptide [cytoplasm] -> KLMA 60167 peptide [mitochondrion]. Importing KLMA_60167 into m, no gene assigned.
- KLMA 60167 subunit [mitochondrion] -> KLMA 60167 subunit [cytoplasm]. export KLMA_60167 subunit from m, no gene assigned.
- H2O [cytoplasm] + KLMA 60180 translocate 3 [cytoplasm] -> KLMA_60180 [endoplasmic reticulum] + KLMA_60180_sp [endoplasmic reticulum]. KLMA_60180 Signal peptidase, no gene assigned.
- Glucose(3)Mannose(9)GlucoseNAc(2)-PP-dolichol [endoplasmic reticulum] + KLMA_60180 [endoplasmic reticulum] -> dolichyl phosphate[endoplasmic reticulum] + KLMA_60180_G3M9 [endoplasmic reticulum]. KLMA_60180_ERNG_NG_OSTC_complex ER N-glycosylation, no gene assigned.
- KLMA_60180_sp [endoplasmic reticulum] -> KLMA 60180 sp [cytoplasm]. KLMA_60180_export sp to cytosol, no gene assigned.
- 8 Ubiquitin for Transfer [cytoplasm] + KLMA_60180_M9_misf_G5 [endoplasmic reticulum] -> 8 Ubiquitin [cytoplasm] + KLMA 60180 M9 misf G6 [cytoplasm]. KLMA_60180_M9_Survaliancecplx formation of misfoled protein_Yos9p_Hrd1p_Hrd3p, no gene assigned.
- KLMA 60180 M9 misf G6 [cytoplasm] -> 2 N-acetyl-alpha-D-glucosamine 1-phosphate [cytoplasm] + 7 D-mannose [endoplasmic reticulum] + KLMA 60180 misfolding [cytoplasm]. KLMA 60180 M9 ERAD sec Dsk2p Rad23p Png1p Uba1p complex, no gene assigned.
- H2O [cytoplasm] + GTP [cytoplasm] + KLMA 60180 M8 GNG G4 mature[Golgi] [Golgi] -> H+ [cytoplasm] + phosphate [cytoplasm] + GDP [cytoplasm] + KLMA_60180_folding [cell envelope]. KLMA 60180 M8 GNG G4 mature LDSV Arf1p Sec3p Sec5p Sec6p Sec8p Sec10p Sec15p Exo70p Exo84p Sec4p Chc1p Clc1p, no gene assigned.
- KLMA_60180_folding [cell envelope] -> r 1321 23 fwd complex [cytoplasm]. r_1321_23_fwd_complex_formation, no gene assigned.
- KLMA_60180_folding [cell envelope] -> r 1321 23 rvs complex [cytoplasm]. r_1321_23_rvs_complex_formation, no gene assigned.
- KLMA_60180_folding [cell envelope] -> r 1323 23 fwd complex [cytoplasm]. r_1323_23_fwd_complex_formation, no gene assigned.
- KLMA_60180_folding [cell envelope] -> r 1323 23 rvs complex [cytoplasm]. r_1323_23_rvs_complex_formation, no gene assigned.
- KLMA_60180_folding [cell envelope] -> r 1324 23 fwd complex [cytoplasm]. r_1324_23_fwd_complex_formation, no gene assigned.
- KLMA_60180_folding [cell envelope] -> r 1324 23 rvs complex [cytoplasm]. r_1324_23_rvs_complex_formation, no gene assigned.
- KLMA_60180_folding [cell envelope] -> r 1331 23 fwd complex [cytoplasm]. r_1331_23_fwd_complex_formation, no gene assigned.
- KLMA_60180_folding [cell envelope] -> r 1331 23 rvs complex [cytoplasm]. r_1331_23_rvs_complex_formation, no gene assigned.
- KLMA_60180_folding [cell envelope] -> r 1334 23 fwd complex [cytoplasm]. r_1334_23_fwd_complex_formation, no gene assigned.
- KLMA_60180_folding [cell envelope] -> r 1334 23 rvs complex [cytoplasm]. r_1334_23_rvs_complex_formation, no gene assigned.
- KLMA_60180_folding [cell envelope] -> r 1335 23 fwd complex [cytoplasm]. r_1335_23_fwd_complex_formation, no gene assigned.
- KLMA_60180_folding [cell envelope] -> r 1335 23 rvs complex [cytoplasm]. r_1335_23_rvs_complex_formation, no gene assigned.
- KLMA_60180_folding [cell envelope] -> r 1336 23 fwd complex [cytoplasm]. r_1336_23_fwd_complex_formation, no gene assigned.
- KLMA_60180_folding [cell envelope] -> r 1336 23 rvs complex [cytoplasm]. r_1336_23_rvs_complex_formation, no gene assigned.
- KLMA_60180_folding [cell envelope] -> r 1337 23 fwd complex [cytoplasm]. r_1337_23_fwd_complex_formation, no gene assigned.
- KLMA_60180_folding [cell envelope] -> r 1337 23 rvs complex [cytoplasm]. r_1337_23_rvs_complex_formation, no gene assigned.
- KLMA_60180_folding [cell envelope] -> r 1338 23 fwd complex [cytoplasm]. r_1338_23_fwd_complex_formation, no gene assigned.
- KLMA_60180_folding [cell envelope] -> r 1338 23 rvs complex [cytoplasm]. r_1338_23_rvs_complex_formation, no gene assigned.
- KLMA_60180_folding [cell envelope] -> r 1339 23 fwd complex [cytoplasm]. r_1339_23_fwd_complex_formation, no gene assigned.
- KLMA_60180_folding [cell envelope] -> r 1339 23 rvs complex [cytoplasm]. r_1339_23_rvs_complex_formation, no gene assigned.
- KLMA_60180_folding [cell envelope] -> r 1343 23 fwd complex [cytoplasm]. r_1343_23_fwd_complex_formation, no gene assigned.
- KLMA_60180_folding [cell envelope] -> r 1343 23 rvs complex [cytoplasm]. r_1343_23_rvs_complex_formation, no gene assigned.
- KLMA_60180_folding [cell envelope] -> r 1344 23 fwd complex [cytoplasm]. r_1344_23_fwd_complex_formation, no gene assigned.
- KLMA_60180_folding [cell envelope] -> r 1344 23 rvs complex [cytoplasm]. r_1344_23_rvs_complex_formation, no gene assigned.
- KLMA_60180_folding [cell envelope] -> r 1350 23 fwd complex [cytoplasm]. r_1350_23_fwd_complex_formation, no gene assigned.
- KLMA_60180_folding [cell envelope] -> r 1350 23 rvs complex [cytoplasm]. r_1350_23_rvs_complex_formation, no gene assigned.
- KLMA_60180_folding [cell envelope] -> r 1355 23 fwd complex [cytoplasm]. r_1355_23_fwd_complex_formation, no gene assigned.
- KLMA_60180_folding [cell envelope] -> r 1355 23 rvs complex [cytoplasm]. r_1355_23_rvs_complex_formation, no gene assigned.
- KLMA_60180_folding [cell envelope] -> r 1380 21 fwd complex [cytoplasm]. r_1380_21_fwd_complex_formation, no gene assigned.
- KLMA_60180_folding [cell envelope] -> r 1380 21 rvs complex [cytoplasm]. r_1380_21_rvs_complex_formation, no gene assigned.
- KLMA_60180_folding [cell envelope] -> r 1381 21 fwd complex [cytoplasm]. r_1381_21_fwd_complex_formation, no gene assigned.
- KLMA_60180_folding [cell envelope] -> r 1381 21 rvs complex [cytoplasm]. r_1381_21_rvs_complex_formation, no gene assigned.
- KLMA_60180_folding [cell envelope] -> r 1382 24 fwd complex [cytoplasm]. r_1382_24_fwd_complex_formation, no gene assigned.
- KLMA_60180_folding [cell envelope] -> r 1382 24 rvs complex [cytoplasm]. r_1382_24_rvs_complex_formation, no gene assigned.
- KLMA_60180_folding [cell envelope] -> r 1390 23 fwd complex [cytoplasm]. r_1390_23_fwd_complex_formation, no gene assigned.
- KLMA_60180_folding [cell envelope] -> r 1390 23 rvs complex [cytoplasm]. r_1390_23_rvs_complex_formation, no gene assigned.
- KLMA_60180_folding [cell envelope] -> r 1398 23 fwd complex [cytoplasm]. r_1398_23_fwd_complex_formation, no gene assigned.
- KLMA_60180_folding [cell envelope] -> r 1398 23 rvs complex [cytoplasm]. r_1398_23_rvs_complex_formation, no gene assigned.
- KLMA_60180_folding [cell envelope] -> r 1426 15 fwd complex [cytoplasm]. r_1426_15_fwd_complex_formation, no gene assigned.
- KLMA_60180_folding [cell envelope] -> r 1426 15 rvs complex [cytoplasm]. r_1426_15_rvs_complex_formation, no gene assigned.
- KLMA_60180_folding [cell envelope] -> r 1434 15 fwd complex [cytoplasm]. r_1434_15_fwd_complex_formation, no gene assigned.
- KLMA_60180_folding [cell envelope] -> r 1434 15 rvs complex [cytoplasm]. r_1434_15_rvs_complex_formation, no gene assigned.
- KLMA_60180_folding [cell envelope] -> r 1562 23 fwd complex [cytoplasm]. r_1562_23_fwd_complex_formation, no gene assigned.
- KLMA_60180_folding [cell envelope] -> r 1562 23 rvs complex [cytoplasm]. r_1562_23_rvs_complex_formation, no gene assigned.
- KLMA_60180_folding [cell envelope] -> r 1568 23 fwd complex [cytoplasm]. r_1568_23_fwd_complex_formation, no gene assigned.
- KLMA_60180_folding [cell envelope] -> r 1568 23 rvs complex [cytoplasm]. r_1568_23_rvs_complex_formation, no gene assigned.

Subsystem: Transport